Pathway: Nucleotide metabolism - Amycolatopsis sp. YIM 10
KEGG pathway amyy01232
Organism: Amycolatopsis sp. YIM 10 (Prokaryotes > Bacteria > Actinomycetota > Amycolatopsis)
Derived from the reference map by orthology, which does not show that the pathway is active here.
Class: Pathway map

## Deoxyribonucleotide biosynthesis, ADP/GDP/CDP/UDP => dATP/dGTP/dCTP/dUTP (module M00053, complete in this genome)
(1) ADP => dADP. dADP + Thioredoxin disulfide + H2O <=> Thioredoxin + ADP (R02017, EC 1.17.4.1). Catalysed by ribonucleoside-diphosphate reductase alpha chain: nrdJ (YIM_13630), nrdA (YIM_18325); ribonucleoside-diphosphate reductase beta chain: nrdB1 (YIM_03610), nrdB2 (YIM_18320), nrdB3 (YIM_42715).
(2) dADP <=> dATP. ATP + dADP <=> ADP + dATP (R01137, EC 2.7.4.6). Catalysed by nucleoside-diphosphate kinase: ndkA (YIM_38650).
(3) New starting compound: GDP => dGDP. dGDP + Thioredoxin disulfide + H2O <=> GDP + Thioredoxin (R02019, EC 1.17.4.1). Catalysed by ribonucleoside-diphosphate reductase alpha chain: nrdJ, nrdA; ribonucleoside-diphosphate reductase beta chain: nrdB1, nrdB2, nrdB3.
(4) dGDP <=> dGTP. ATP + dGDP <=> ADP + dGTP (R01857, EC 2.7.4.6). Catalysed by nucleoside-diphosphate kinase: ndkA.
(5) New starting compound: CDP => dCDP. dCDP + Thioredoxin disulfide + H2O <=> Thioredoxin + CDP (R02024, EC 1.17.4.1). Catalysed by ribonucleoside-diphosphate reductase alpha chain: nrdJ, nrdA; ribonucleoside-diphosphate reductase beta chain: nrdB1, nrdB2, nrdB3.
(6) dCDP <=> dCTP. ATP + dCDP <=> ADP + dCTP (R02326, EC 2.7.4.6). Catalysed by nucleoside-diphosphate kinase: ndkA.
(7) New starting compound: UDP <=> dUDP. dUDP + Thioredoxin disulfide + H2O <=> Thioredoxin + UDP (R02018, EC 1.17.4.1). Catalysed by ribonucleoside-diphosphate reductase alpha chain: nrdJ, nrdA; ribonucleoside-diphosphate reductase beta chain: nrdB1, nrdB2, nrdB3.
(8) dUDP <=> dUTP. ATP + dUDP <=> ADP + dUTP (R02331, EC 2.7.4.6). Catalysed by nucleoside-diphosphate kinase: ndkA.

## Pyrimidine deoxyribonucleotide biosynthesis, UDP => dTTP (module M00938, complete in this genome)
(1) UDP <=> dUDP. Reaction R02018 (nrdJ, nrdA, nrdB1, nrdB2, nrdB3), as in step 7 of module M00053.
(2) dUDP <=> dUTP. Reaction R02331 (ndkA), as in step 8 of module M00053.
(3) dUTP => dUMP. dUTP + H2O <=> dUMP + Diphosphate (R02100, EC 3.6.1.23). Catalysed by dUTP diphosphatase: dut (YIM_31220).
(4) dUMP => dTMP. dUMP + 5,10-Methylenetetrahydrofolate <=> Dihydrofolate + dTMP (R02101, EC 2.1.1.45). Catalysed by thymidylate synthase: thyA (YIM_33865). Alternatively: 5,10-Methylenetetrahydrofolate + dUMP + NADPH + H+ <=> Tetrahydrofolate + dTMP + NADP+ (R06613, EC 2.1.1.148). Catalysed by thymidylate synthase (FAD): thyX (YIM_35845).
(5) dTMP => dTDP. ATP + dTMP <=> ADP + dTDP (R02094, EC 2.7.4.9). Catalysed by dTMP kinase: tmk1 (YIM_02435), tmk2 (YIM_05525), tmk3 (YIM_47780).
(6) dTDP <=> dTTP. ATP + dTDP <=> ADP + dTTP (R02093, EC 2.7.4.6). Catalysed by nucleoside-diphosphate kinase: ndkA.

## Guanine ribonucleotide biosynthesis, IMP => GDP,GTP (module M00050, complete in this genome)
(1) IMP => Xanthosine 5'-phosphate. IMP + NAD+ + H2O <=> Xanthosine 5'-phosphate + NADH + H+ (R01130, EC 1.1.1.205). Catalysed by IMP dehydrogenase: YIM_43740, guaB2 (YIM_43755).
(2) Xanthosine 5'-phosphate => GMP. ATP + Xanthosine 5'-phosphate + Ammonia <=> AMP + Diphosphate + GMP (R01230, EC 6.3.5.2). Catalysed by GMP synthase (glutamine-hydrolysing): guaA2 (YIM_43710). Alternatively: ATP + Xanthosine 5'-phosphate + L-Glutamine + H2O <=> AMP + Diphosphate + GMP + L-Glutamate (R01231, EC 6.3.5.2). Catalysed by GMP synthase (glutamine-hydrolysing): guaA2.
(3) GMP <=> GDP. ATP + GMP <=> ADP + GDP (R00332, EC 2.7.4.8). Catalysed by guanylate kinase: gmk (YIM_17860).
(4) GDP <=> GTP. ATP + GDP <=> ADP + GTP (R00330, EC 2.7.4.6). Catalysed by nucleoside-diphosphate kinase: ndkA.

## Pyrimidine ribonucleotide biosynthesis, UMP => UDP/UTP,CDP/CTP (module M00052, complete in this genome)
(1) UMP <=> UDP. ATP + UMP <=> ADP + UDP (R00158, EC 2.7.4.22). Catalysed by uridylate kinase: pyrH (YIM_11415).
(2) UDP <=> UTP. ATP + UDP <=> ADP + UTP (R00156, EC 2.7.4.6). Catalysed by nucleoside-diphosphate kinase: ndkA.
(3) UTP => CTP. ATP + UTP + Ammonia <=> ADP + Orthophosphate + CTP (R00571, EC 6.3.4.2). Catalysed by CTP synthase: pyrG2 (YIM_31370). Alternatively: ATP + UTP + L-Glutamine + H2O <=> ADP + Orthophosphate + CTP + L-Glutamate (R00573, EC 6.3.4.2). Catalysed by CTP synthase: pyrG2.
(4) CTP <=> CDP. ATP + CDP <=> ADP + CTP (R00570, EC 2.7.4.6). Catalysed by nucleoside-diphosphate kinase: ndkA.

## Adenine ribonucleotide degradation, AMP => Urate (module M00958, complete in this genome)
(1) AMP => IMP. Reaction R00181. No gene is listed for this step.
(2) IMP => Inosine. IMP + H2O <=> Inosine + Orthophosphate (R01126, EC 3.1.3.5). Catalysed by 5'-nucleotidase: yhcR (YIM_47120); 5'-nucleotidase: nagD (YIM_03570); 5'/3'-nucleotidase: surE (YIM_18600).
(3) From the substrate of step 1: AMP => Adenosine. AMP + H2O <=> Adenosine + Orthophosphate (R00183, EC 3.1.3.5). Catalysed by 5'-nucleotidase: yhcR; 5'-nucleotidase: nagD; 5'/3'-nucleotidase: surE.
(4) Adenosine => Inosine. Adenosine + H2O <=> Inosine + Ammonia (R01560, EC 3.5.4.4). Catalysed by adenosine deaminase: YIM_43250; purine-nucleoside/S-methyl-5'-thioadenosine phosphorylase / adenosine deaminase: yfiH (YIM_13960).
(5) Inosine <=> Hypoxanthine. Inosine + Orthophosphate <=> Hypoxanthine + alpha-D-Ribose 1-phosphate (R01863, EC 2.4.2.1). Catalysed by purine-nucleoside phosphorylase: punA (YIM_43090); purine-nucleoside/S-methyl-5'-thioadenosine phosphorylase / adenosine deaminase: yfiH.
(6) Hypoxanthine => Xanthine. Hypoxanthine + NAD+ + H2O <=> Xanthine + NADH + H+ (R01768, EC 1.17.1.4). Catalysed by xanthine dehydrogenase YagR molybdenum-binding subunit: xdhA1 (YIM_15670), xdhA2 (YIM_16685), xdhA3 (YIM_19595), xdhA4 (YIM_22630), xdhA5 (YIM_30130), xdhA6 (YIM_33130), xdhA7 (YIM_35205); xanthine dehydrogenase YagS FAD-binding subunit: hcrB1 (YIM_15665), hcrB2 (YIM_16690), hcrB3 (YIM_19600), hcrB4 (YIM_22625), hcrB5 (YIM_30135), hcrB6 (YIM_33135), hcrB7 (YIM_35195); xanthine dehydrogenase YagT iron-sulfur-binding subunit: cdhC1 (YIM_15660), cutS3 (YIM_19605), cutS4 (YIM_22620), cutS5 (YIM_30140), cutS6 (YIM_33140), cutS7 (YIM_35190).
(7) Xanthine => Urate. Xanthine + NAD+ + H2O <=> Urate + NADH + H+ (R02103, EC 1.17.1.4). Catalysed by xanthine dehydrogenase YagR molybdenum-binding subunit: xdhA1, xdhA2, xdhA3, xdhA4, xdhA5, xdhA6, xdhA7; xanthine dehydrogenase YagS FAD-binding subunit: hcrB1, hcrB2, hcrB3, hcrB4, hcrB5, hcrB6, hcrB7; xanthine dehydrogenase YagT iron-sulfur-binding subunit: cdhC1, cutS3, cutS4, cutS5, cutS6, cutS7.

## Adenine ribonucleotide biosynthesis, IMP => ADP,ATP (module M00049, complete in this genome)
(1) IMP => N6-(1,2-Dicarboxyethyl)-AMP. GTP + IMP + L-Aspartate <=> GDP + Orthophosphate + N6-(1,2-Dicarboxyethyl)-AMP (R01135, EC 6.3.4.4). Catalysed by adenylosuccinate synthase: purA1 (YIM_08170), purA2 (YIM_46725).
(2) N6-(1,2-Dicarboxyethyl)-AMP => AMP. N6-(1,2-Dicarboxyethyl)-AMP <=> Fumarate + AMP (R01083, EC 4.3.2.2). Catalysed by adenylosuccinate lyase: purB (YIM_46595).
(3) AMP <=> ADP. ATP + AMP <=> 2 ADP (R00127, EC 2.7.4.3). Catalysed by adenylate kinase: adk (YIM_44145).
(4) ADP <=> ATP. ATP + NDP <=> ADP + Nucleoside triphosphate (R00331, EC 2.7.4.6). Catalysed by nucleoside-diphosphate kinase: ndkA.

## Guanine ribonucleotide degradation, GMP => Urate (module M00959, complete in this genome)
(1) GMP => Guanosine. GMP + H2O <=> Guanosine + Orthophosphate (R01227, EC 3.1.3.5). Catalysed by 5'-nucleotidase: yhcR; 5'-nucleotidase: nagD; 5'/3'-nucleotidase: surE.
(2) Guanosine <=> Guanine. Guanosine + Orthophosphate <=> Guanine + alpha-D-Ribose 1-phosphate (R02147, EC 2.4.2.1). Catalysed by purine-nucleoside phosphorylase: punA; purine-nucleoside/S-methyl-5'-thioadenosine phosphorylase / adenosine deaminase: yfiH.
(3) Guanine => Xanthine. Guanine + H2O <=> Xanthine + Ammonia (R01676, EC 3.5.4.3). Catalysed by guanine deaminase: guaD1 (YIM_19265).
(4) Xanthine => Urate. Reaction R02103 (xdhA1, xdhA2, xdhA3, xdhA4, xdhA5, xdhA6, xdhA7, hcrB1, hcrB2, hcrB3, hcrB4, hcrB5, hcrB6, hcrB7, cdhC1, cutS3, cutS4, cutS5, cutS6, cutS7), as in step 7 of module M00958.

## Further reactions
Adenine <=> AMP. AMP + Diphosphate <=> Adenine + 5-Phospho-alpha-D-ribose 1-diphosphate (R00190, EC 2.4.2.7). Catalysed by adenine phosphoribosyltransferase: apt (YIM_17455).
Hypoxanthine => IMP. IMP + Diphosphate <=> Hypoxanthine + 5-Phospho-alpha-D-ribose 1-diphosphate (R01132, EC 2.4.2.8). Catalysed by hypoxanthine phosphoribosyltransferase: hpt (YIM_02600).
GMP => IMP. IMP + Ammonia + NADP+ <=> GMP + NADPH + H+ (R01134, EC 1.7.1.7). Catalysed by GMP reductase: guaB1 (YIM_05150).
dGTP => Deoxyguanosine. dGTP + H2O <=> Deoxyguanosine + Triphosphate (R01856, EC 3.1.5.1). Catalysed by dGTPase: dgt1 (YIM_04955), dgt2 (YIM_18250), dgt3 (YIM_38050).
dGMP => Deoxyguanosine. dGMP + H2O <=> Deoxyguanosine + Orthophosphate (R01968, EC 3.1.3.5). Catalysed by 5'-nucleotidase: yhcR; 5'-nucleotidase: nagD; 5'/3'-nucleotidase: surE.
Deoxyguanosine <=> Guanine. Deoxyguanosine + Orthophosphate <=> Guanine + 2-Deoxy-D-ribose 1-phosphate (R01969, EC 2.4.2.1). Catalysed by purine-nucleoside phosphorylase: punA.
Guanine => GMP. GMP + Diphosphate <=> Guanine + 5-Phospho-alpha-D-ribose 1-diphosphate (R01229, EC 2.4.2.8). Catalysed by hypoxanthine phosphoribosyltransferase: hpt.
dGMP <=> dGDP. ATP + dGMP <=> ADP + dGDP (R02090, EC 2.7.4.8). Catalysed by guanylate kinase: gmk.
Cytosine => Uracil. Cytosine + H2O <=> Uracil + Ammonia (R00974, EC 3.5.4.1). Catalysed by cytosine/creatinine deaminase: tadA2 (YIM_18400).
Uracil => UMP. UMP + Diphosphate <=> Uracil + 5-Phospho-alpha-D-ribose 1-diphosphate (R00966, EC 2.4.2.9). Catalysed by uracil phosphoribosyltransferase: upp (YIM_43180); pyrimidine operon attenuation protein / uracil phosphoribosyltransferase: pyrR (YIM_17820).
UMP => Uridine. UMP + H2O <=> Uridine + Orthophosphate (R00963, EC 3.1.3.5). Catalysed by 5'-nucleotidase: yhcR; 5'-nucleotidase: nagD; 5'/3'-nucleotidase: surE.
Uridine <=> Uracil. Uridine + Orthophosphate <=> Uracil + alpha-D-Ribose 1-phosphate (R01876, EC 2.4.2.3). Catalysed by uridine phosphorylase: udp (YIM_42965).
CMP => Cytidine. CMP + H2O <=> Cytidine + Orthophosphate (R00511, EC 3.1.3.5). Catalysed by 5'-nucleotidase: yhcR; 5'-nucleotidase: nagD; 5'/3'-nucleotidase: surE.
CMP <=> CDP. ATP + CMP <=> ADP + CDP (R00512, EC 2.7.4.25). Catalysed by CMP/dCMP kinase: cmk (YIM_03275).
Cytidine => Uridine. Cytidine + H2O <=> Uridine + Ammonia (R01878, EC 3.5.4.5). Catalysed by cytidine deaminase: cdd (YIM_43265).
dUMP => dUDP. ATP + dUMP <=> ADP + dUDP (R02098, EC 2.7.4.9). Catalysed by dTMP kinase: tmk1, tmk2, tmk3.
dUMP => Deoxyuridine. dUMP + H2O <=> Deoxyuridine + Orthophosphate (R02102, EC 3.1.3.5). Catalysed by 5'-nucleotidase: yhcR; 5'-nucleotidase: nagD; 5'/3'-nucleotidase: surE.
Deoxyuridine => dUMP. ATP + Deoxyuridine <=> ADP + dUMP (R02099, EC 2.7.1.21). Catalysed by thymidine kinase: tdk (YIM_24990).
dCMP => Deoxycytidine. dCMP + H2O <=> Deoxycytidine + Orthophosphate (R01664, EC 3.1.3.5). Catalysed by 5'-nucleotidase: yhcR; 5'-nucleotidase: nagD; 5'/3'-nucleotidase: surE.
dCMP <=> dCDP. ATP + dCMP <=> ADP + dCDP (R01665, EC 2.7.4.25). Catalysed by CMP/dCMP kinase: cmk.
Deoxycytidine => Deoxyuridine. Deoxycytidine + H2O <=> Deoxyuridine + Ammonia (R02485, EC 3.5.4.5). Catalysed by cytidine deaminase: cdd.
dCTP => dUTP. dCTP + H2O <=> dUTP + Ammonia (R02325, EC 3.5.4.13). Catalysed by dCTP deaminase: dcd (YIM_47080).
dTMP => Thymidine. dTMP + H2O <=> Thymidine + Orthophosphate (R01569, EC 3.1.3.5). Catalysed by 5'-nucleotidase: yhcR; 5'-nucleotidase: nagD; 5'/3'-nucleotidase: surE.
Thymidine => dTMP. ATP + Thymidine <=> ADP + dTMP (R01567, EC 2.7.1.21). Catalysed by thymidine kinase: tdk.
Thymidine <=> Thymine. Thymidine + Orthophosphate <=> Thymine + 2-Deoxy-D-ribose 1-phosphate (R01570, EC 2.4.2.4). Catalysed by thymidine phosphorylase: pdp (YIM_43260).
dTTP => dTMP. dTTP + H2O <=> dTMP + Diphosphate (R11323, EC 3.6.1.-). Catalysed by nucleoside triphosphate pyrophosphatase: maf (YIM_42925).
Adenosine <=> AMP. ATP + Adenosine <=> ADP + AMP (R00185, EC 2.7.1.20). Catalysed by adenosine kinase: adoK1 (YIM_12290), adoK2 (YIM_36150).
Adenosine <=> Adenine. Adenosine + Orthophosphate <=> Adenine + alpha-D-Ribose 1-phosphate (R01561, EC 2.4.2.1). Catalysed by purine-nucleoside phosphorylase: punA; purine-nucleoside/S-methyl-5'-thioadenosine phosphorylase / adenosine deaminase: yfiH.
Xanthine => Xanthosine 5'-phosphate. Xanthosine 5'-phosphate + Diphosphate <=> Xanthine + 5-Phospho-alpha-D-ribose 1-diphosphate (R02142, EC 2.4.2.8). Catalysed by hypoxanthine phosphoribosyltransferase: hpt.
Xanthosine 5'-phosphate => Xanthosine. Xanthosine 5'-phosphate + H2O <=> Xanthosine + Orthophosphate (R02719, EC 3.1.3.5). Catalysed by 5'-nucleotidase: yhcR; 5'-nucleotidase: nagD; 5'/3'-nucleotidase: surE.
Xanthosine <=> Xanthine. Xanthosine + Orthophosphate <=> Xanthine + alpha-D-Ribose 1-phosphate (R02297, EC 2.4.2.1). Catalysed by purine-nucleoside phosphorylase: punA.
UTP => UMP. UTP + H2O <=> UMP + Diphosphate (R00662, EC 3.6.1.-). Catalysed by nucleoside triphosphate pyrophosphatase: maf.
CTP => CMP. CTP + H2O <=> CMP + Diphosphate (R00515, EC 3.6.1.-). Catalysed by nucleoside triphosphate pyrophosphatase: maf.
XTP => Xanthosine 5'-phosphate. XTP + H2O <=> Xanthosine 5'-phosphate + Diphosphate (R02720, EC 3.6.1.66). Catalysed by XTP/dITP diphosphohydrolase: YIM_41600.
dIDP <=> dITP. ATP + dIDP <=> ADP + dITP (R03530, EC 2.7.4.6). Catalysed by nucleoside-diphosphate kinase: ndkA.
dITP => 2'-Deoxyinosine 5'-phosphate. dITP + H2O <=> 2'-Deoxyinosine 5'-phosphate + Diphosphate (R03531, EC 3.6.1.66). Catalysed by XTP/dITP diphosphohydrolase: YIM_41600.
2'-Deoxyinosine 5'-phosphate => Deoxyinosine. 2'-Deoxyinosine 5'-phosphate + H2O <=> Deoxyinosine + Orthophosphate (R12958, EC 3.1.3.5). Catalysed by 5'-nucleotidase: yhcR; 5'-nucleotidase: nagD; 5'/3'-nucleotidase: surE.
Deoxyinosine <=> Hypoxanthine. Deoxyinosine + Orthophosphate <=> Hypoxanthine + 2-Deoxy-D-ribose 1-phosphate (R02748, EC 2.4.2.1). Catalysed by purine-nucleoside phosphorylase: punA.
IDP <=> ITP. ATP + IDP <=> ADP + ITP (R00722, EC 2.7.4.6). Catalysed by nucleoside-diphosphate kinase: ndkA.
dAMP <=> dADP. ATP + dAMP <=> ADP + dADP (R01547, EC 2.7.4.3). Catalysed by adenylate kinase: adk.
dAMP => Deoxyadenosine. dAMP + H2O <=> Deoxyadenosine + Orthophosphate (R02088, EC 3.1.3.5). Catalysed by 5'-nucleotidase: yhcR; 5'-nucleotidase: nagD; 5'/3'-nucleotidase: surE.
Deoxyadenosine => Deoxyinosine. Deoxyadenosine + H2O <=> Deoxyinosine + Ammonia (R02556, EC 3.5.4.4). Catalysed by adenosine deaminase: YIM_43250.
Deoxyadenosine <=> Adenine. Deoxyadenosine + Orthophosphate <=> Adenine + 2-Deoxy-D-ribose 1-phosphate (R02557, EC 2.4.2.1). Catalysed by purine-nucleoside phosphorylase: punA.

## Modules complete in this genome
Adenine ribonucleotide biosynthesis, IMP => ADP,ATP (M00049)
Guanine ribonucleotide biosynthesis, IMP => GDP,GTP (M00050)
Pyrimidine ribonucleotide biosynthesis, UMP => UDP/UTP,CDP/CTP (M00052)
Deoxyribonucleotide biosynthesis, ADP/GDP/CDP/UDP => dATP/dGTP/dCTP/dUTP (M00053)
Pyrimidine deoxyribonucleotide biosynthesis, UDP => dTTP (M00938)
Guanine ribonucleotide degradation, GMP => Urate (M00959)
Adenine ribonucleotide degradation, AMP => Urate (M00958)
